S. cerevisiae genome-scale model (desmondlun/MOST): Methane metabolism
Organism: an organism or community that the file does not name
3 reactions.

1. Formate dehydrogenase 1 (FDH1), EC 1.2.1.2
   formate + NAD(+) → CO2 + NADH  (cytosol)

2. Formate dehydrogenase 2 (YPL275W), EC 1.2.1.2
   formate + NAD(+) → CO2 + NADH  (cytosol)

3. Formate dehydrogenase 2 (YPL276W), EC 1.2.1.2
   formate + NAD(+) → CO2 + NADH  (cytosol)